One subsystem of Path2Models BMID000000142628, a genome-scale metabolic model of Helicobacter pylori 83: 3 reactions and 3 genes.
The model assigns no subsystems; reactions are grouped by the KEGG pathway of their KEGG reaction, so a group may be only a fragment of its pathway. Arrows are two-way because the pipeline did not curate directions.

- H(+) + 5'-S-methyl-5'-thioadenosine + spermine(4+) <=> spermidine(3+) + S-adenosylmethioninaminium in the intracellular. S-adenosylmethioninamine:spermidine 3-aminopropyltransferase (EC 2.5.1.16, 2.5.1.22), encoded by HMPREF0462_0574.
- H(+) + diphosphate(3-) + AMP + (R)-pantothenate <=> beta-alanine zwitterion + ATP + (R)-pantoate in the intracellular. (R)-Pantoate:beta-alanine ligase (AMP-forming) (EC 6.3.2.1), encoded by HMPREF0462_0006.
- H(+) + L-aspartate(1-) <=> CO(2) + beta-alanine zwitterion in the intracellular. L-aspartate 1-carboxy-lyase (beta-alanine-forming) (EC 4.1.1.11, 4.1.1.15), encoded by HMPREF0462_1368.

Genes: HMPREF0462_0574, HMPREF0462_0006, HMPREF0462_1368

Subsystem: beta-Alanine metabolism